A KEGG organism pathway
Organism: Companilactobacillus heilongjiangensis (Prokaryotes > Bacteria > Bacilli > Companilactobacillus)
Genes are placed on KEGG's reference pathway by orthology. The organism may not use every step.

[Reaction sequence 1]
1. Pantothenate => D-4'-Phosphopantothenate. ATP + Pantothenate <=> ADP + D-4'-Phosphopantothenate (R03018, EC 2.7.1.33). Catalysed by type I pantothenate kinase: JP39_11085.
2. D-4'-Phosphopantothenate => (R)-4'-Phosphopantothenoyl-L-cysteine. CTP + D-4'-Phosphopantothenate + L-Cysteine <=> CMP + Diphosphate + (R)-4'-Phosphopantothenoyl-L-cysteine (R04231, EC 6.3.2.5). Catalysed by phosphopantothenoylcysteine decarboxylase / phosphopantothenate---cysteine ligase: JP39_03510.
3. (R)-4'-Phosphopantothenoyl-L-cysteine => Pantetheine 4'-phosphate. (R)-4'-Phosphopantothenoyl-L-cysteine <=> Pantetheine 4'-phosphate + CO2 (R03269, EC 4.1.1.36). Catalysed by phosphopantothenoylcysteine decarboxylase / phosphopantothenate---cysteine ligase: JP39_03510.
4. Pantetheine 4'-phosphate => Dephospho-CoA. ATP + Pantetheine 4'-phosphate <=> Diphosphate + Dephospho-CoA (R03035, EC 2.7.7.3). Catalysed by pantetheine-phosphate adenylyltransferase: coaD (JP39_04870).
5. Dephospho-CoA => CoA. ATP + Dephospho-CoA <=> ADP + CoA (R00130, EC 2.7.1.24). Catalysed by dephospho-CoA kinase: JP39_07315.

[Reaction sequence 2]
1. Tetrahydrofolate => 5,10-Methylenetetrahydrofolate. 5,10-Methylenetetrahydrofolate + Glycine + H2O <=> Tetrahydrofolate + L-Serine (R00945, EC 2.1.2.1). Catalysed by glycine hydroxymethyltransferase: glyA (JP39_04280).
2. 5,10-Methylenetetrahydrofolate <=> 5,10-Methenyltetrahydrofolate. 5,10-Methylenetetrahydrofolate + NADP+ <=> 5,10-Methenyltetrahydrofolate + NADPH (R01220, EC 1.5.1.5). Catalysed by methylenetetrahydrofolate dehydrogenase (NADP+) / methenyltetrahydrofolate cyclohydrolase: JP39_07025.
3. 5,10-Methenyltetrahydrofolate <=> 10-Formyltetrahydrofolate. 5,10-Methenyltetrahydrofolate + H2O <=> 10-Formyltetrahydrofolate + H+ (R01655, EC 3.5.4.9). Catalysed by methylenetetrahydrofolate dehydrogenase (NADP+) / methenyltetrahydrofolate cyclohydrolase: JP39_07025.
4. 10-Formyltetrahydrofolate => Tetrahydrofolate. Tetrahydrofolate + Formate + ATP <=> ADP + Orthophosphate + 10-Formyltetrahydrofolate (R00943, EC 6.3.4.3). Catalysed by formate--tetrahydrofolate ligase: JP39_05755.

[Reaction sequence 3 (genes listed for only part of it)]
1. GTP => 2,5-Diamino-6-(5-phospho-D-ribosylamino)pyrimidin-4(3H)-one. GTP + 4 H2O <=> Formate + 2,5-Diamino-6-(5-phospho-D-ribosylamino)pyrimidin-4(3H)-one + 2 Orthophosphate (R00425, EC 3.5.4.25). Catalysed by 3,4-dihydroxy 2-butanone 4-phosphate synthase / GTP cyclohydrolase II: JP39_06115.
2. 2,5-Diamino-6-(5-phospho-D-ribosylamino)pyrimidin-4(3H)-one => 5-Amino-6-(5'-phosphoribosylamino)uracil. 2,5-Diamino-6-(5-phospho-D-ribosylamino)pyrimidin-4(3H)-one + H2O <=> 5-Amino-6-(5'-phosphoribosylamino)uracil + Ammonia (R03459, EC 3.5.4.26). Catalysed by diaminohydroxyphosphoribosylaminopyrimidine deaminase / 5-amino-6-(5-phosphoribosylamino)uracil reductase: JP39_06125.
3. 5-Amino-6-(5'-phosphoribosylamino)uracil => 5-Amino-6-(5'-phospho-D-ribitylamino)uracil. 5-Amino-6-(5'-phospho-D-ribitylamino)uracil + NADP+ <=> 5-Amino-6-(5'-phosphoribosylamino)uracil + NADPH + H+ (R03458, EC 1.1.1.193). Catalysed by diaminohydroxyphosphoribosylaminopyrimidine deaminase / 5-amino-6-(5-phosphoribosylamino)uracil reductase: JP39_06125.
4. 5-Amino-6-(5'-phospho-D-ribitylamino)uracil => 5-Amino-6-(1-D-ribitylamino)uracil. Reaction R07280. No gene is listed for this step.
5. New starting compound: D-Ribulose 5-phosphate => L-3,4-Dihydroxybutan-2-one 4-phosphate. D-Ribulose 5-phosphate <=> L-3,4-Dihydroxybutan-2-one 4-phosphate + Formate (R07281, EC 4.1.99.12). Catalysed by 3,4-dihydroxy 2-butanone 4-phosphate synthase / GTP cyclohydrolase II: JP39_06115.
6. 5-Amino-6-(1-D-ribitylamino)uracil + L-3,4-Dihydroxybutan-2-one 4-phosphate => 6,7-Dimethyl-8-(D-ribityl)lumazine. 5-Amino-6-(1-D-ribitylamino)uracil + L-3,4-Dihydroxybutan-2-one 4-phosphate <=> 6,7-Dimethyl-8-(D-ribityl)lumazine + 2 H2O + Orthophosphate (R04457, EC 2.5.1.78). Catalysed by 6,7-dimethyl-8-ribityllumazine synthase: ribH (JP39_06110).
7. 6,7-Dimethyl-8-(D-ribityl)lumazine => Riboflavin. 2 6,7-Dimethyl-8-(D-ribityl)lumazine <=> Riboflavin + 5-Amino-6-(1-D-ribitylamino)uracil (R00066, EC 2.5.1.9). Catalysed by riboflavin synthase: JP39_06120.
8. Riboflavin => FMN. ATP + Riboflavin <=> ADP + FMN (R00549, EC 2.7.1.26). Catalysed by riboflavin kinase / FMN adenylyltransferase: JP39_06565.
9. FMN => FAD. ATP + FMN <=> Diphosphate + FAD (R00161, EC 2.7.7.2). Catalysed by riboflavin kinase / FMN adenylyltransferase: JP39_06565.

[Reaction sequence 4]
1. L-Glutamine => Carbamoyl phosphate. 2 ATP + L-Glutamine + HCO3- + H2O <=> 2 ADP + Orthophosphate + L-Glutamate + Carbamoyl phosphate (R00575, EC 6.3.5.5). Catalysed by carbamoyl-phosphate synthase large subunit: JP39_05730, JP39_10550; carbamoyl-phosphate synthase small subunit: JP39_05735, JP39_10555.
2. Carbamoyl phosphate => N-Carbamoyl-L-aspartate. Carbamoyl phosphate + L-Aspartate <=> Orthophosphate + N-Carbamoyl-L-aspartate (R01397, EC 2.1.3.2). Catalysed by aspartate carbamoyltransferase catalytic subunit: JP39_04945.
3. N-Carbamoyl-L-aspartate => (S)-Dihydroorotate. (S)-Dihydroorotate + H2O <=> N-Carbamoyl-L-aspartate (R01993, EC 3.5.2.3). Catalysed by dihydroorotase: JP39_00320, JP39_04950.
4. (S)-Dihydroorotate => Orotate. (S)-Dihydroorotate + Quinone <=> Orotate + Hydroquinone (R01868, EC 1.3.5.2). Catalysed by dihydroorotate dehydrogenase: JP39_04965.
5. Orotate + 5-Phospho-alpha-D-ribose 1-diphosphate => Orotidine 5'-phosphate. Orotidine 5'-phosphate + Diphosphate <=> Orotate + 5-Phospho-alpha-D-ribose 1-diphosphate (R01870, EC 2.4.2.10). Catalysed by orotate phosphoribosyltransferase: JP39_04960.
6. Orotidine 5'-phosphate => UMP. Orotidine 5'-phosphate <=> UMP + CO2 (R00965, EC 4.1.1.23). Catalysed by orotidine-5'-phosphate decarboxylase: JP39_04955.

[Reaction sequence 5 (genes listed for only part of it)]
1. GTP => 2,5-Diamino-6-(5-phospho-D-ribosylamino)pyrimidin-4(3H)-one. Reaction R00425 (JP39_06115), as in step 1 of reaction sequence 3.
2. 2,5-Diamino-6-(5-phospho-D-ribosylamino)pyrimidin-4(3H)-one => Dihydroneopterin phosphate. Reaction R11072. No gene is listed for this step.
3. Dihydroneopterin phosphate => 7,8-Dihydroneopterin. Reaction R04621. No gene is listed for this step.
4. 7,8-Dihydroneopterin => 6-(Hydroxymethyl)-7,8-dihydropterin. 7,8-Dihydroneopterin <=> Glycolaldehyde + 6-(Hydroxymethyl)-7,8-dihydropterin (R03504, EC 4.1.2.25). Catalysed by 7,8-dihydroneopterin aldolase/epimerase/oxygenase: JP39_08415.
5. 6-(Hydroxymethyl)-7,8-dihydropterin => 6-Hydroxymethyl-7,8-dihydropterin diphosphate. ATP + 6-(Hydroxymethyl)-7,8-dihydropterin <=> AMP + 6-Hydroxymethyl-7,8-dihydropterin diphosphate (R03503, EC 2.7.6.3). Catalysed by 2-amino-4-hydroxy-6-hydroxymethyldihydropteridine diphosphokinase: JP39_08410.
6. From the product of step 4: 6-(Hydroxymethyl)-7,8-dihydropterin => Dihydropteroate. Reaction R03066. No gene is listed for this step.
7. From the product of step 5: 6-Hydroxymethyl-7,8-dihydropterin diphosphate => Dihydropteroate. Reaction R03067. No gene is listed for this step.
8. Dihydropteroate => Dihydrofolate. ATP + Dihydropteroate + L-Glutamate <=> ADP + Orthophosphate + Dihydrofolate (R02237, EC 6.3.2.12, 6.3.2.17). Catalysed by dihydrofolate synthase / folylpolyglutamate synthase: JP39_04575, JP39_08400.
9. Dihydrofolate <=> Tetrahydrofolate. Tetrahydrofolate + NAD+ <=> Dihydrofolate + NADH + H+ (R00936, EC 1.5.1.3). Catalysed by dihydrofolate reductase: JP39_05505. Alternatively: Tetrahydrofolate + NADP+ <=> Dihydrofolate + NADPH + H+ (R00939, EC 1.5.1.3). Catalysed by dihydrofolate reductase: JP39_05505.

[Reaction sequence 6 (genes listed for only part of it)]
1. IMP => N6-(1,2-Dicarboxyethyl)-AMP. GTP + IMP + L-Aspartate <=> GDP + Orthophosphate + N6-(1,2-Dicarboxyethyl)-AMP (R01135, EC 6.3.4.4). Catalysed by adenylosuccinate synthase: JP39_11740.
2. N6-(1,2-Dicarboxyethyl)-AMP => AMP. N6-(1,2-Dicarboxyethyl)-AMP <=> Fumarate + AMP (R01083, EC 4.3.2.2). Catalysed by adenylosuccinate lyase: JP39_00150, JP39_08970.
3. AMP => ADP. ATP + AMP <=> 2 ADP (R00127, EC 2.7.4.3). Catalysed by adenylate kinase: JP39_01980.
4. ADP => ATP. Reaction R00331. No gene is listed for this step.

[Reaction sequence 7 (genes listed for only part of it)]
1. UMP <=> UDP. ATP + UMP <=> ADP + UDP (R00158, EC 2.7.4.22). Catalysed by uridylate kinase: pyrH (JP39_06635).
2. UDP <=> UTP. Reaction R00156. No gene is listed for this step.
3. UTP => CTP. ATP + UTP + Ammonia <=> ADP + Orthophosphate + CTP (R00571, EC 6.3.4.2). Catalysed by CTP synthase: JP39_01665. Alternatively: ATP + UTP + L-Glutamine + H2O <=> ADP + Orthophosphate + CTP + L-Glutamate (R00573, EC 6.3.4.2). Catalysed by CTP synthase: JP39_01665.
4. CTP <=> CDP. Reaction R00570. No gene is listed for this step.

[Further reactions]
  2-Succinylbenzoate => 2-Succinylbenzoyl-CoA. ATP + 2-Succinylbenzoate + CoA <=> AMP + Diphosphate + 2-Succinylbenzoyl-CoA (R04030, EC 6.2.1.26). Catalysed by o-succinylbenzoate---CoA ligase: JP39_09850.
  1,4-Dihydroxy-2-naphthoyl-CoA => 1,4-Dihydroxy-2-naphthoate. 1,4-Dihydroxy-2-naphthoyl-CoA + H2O <=> 1,4-Dihydroxy-2-naphthoate + CoA (R07262, EC 3.1.2.28). Catalysed by 1,4-dihydroxy-2-naphthoyl-CoA hydrolase: JP39_09845.
  L-Glutamate => L-Glutamyl-tRNA(Glu). tRNA(Glu) + L-Glutamate + ATP <=> L-Glutamyl-tRNA(Glu) + Diphosphate + AMP (R05578, EC 6.1.1.24). Catalysed by nondiscriminating glutamyl-tRNA synthetase: JP39_02410.
  3-Ketoglutaryl-[acp] methyl ester => 3-Hydroxyglutaryl-[acp] methyl ester. 3-Ketoglutaryl-[acp] methyl ester + NADPH + H+ <=> 3-Hydroxyglutaryl-[acp] methyl ester + NADP+ (R10116, EC 1.1.1.100). Catalysed by 3-oxoacyl-[acyl-carrier protein] reductase: JP39_01370, JP39_08145.
  3-Ketopimeloyl-[acp] methyl ester => 3-Hydroxypimeloyl-[acp] methyl ester. 3-Ketopimeloyl-[acp] methyl ester + NADPH + H+ <=> 3-Hydroxypimeloyl-[acp] methyl ester + NADP+ (R10120, EC 1.1.1.100). Catalysed by 3-oxoacyl-[acyl-carrier protein] reductase: JP39_01370, JP39_08145.
  Adenylyl-[sulfur-carrier protein] => Thiocarboxy-[sulfur-carrier protein]. [Enzyme]-S-sulfanylcysteine + Adenylyl-[sulfur-carrier protein] + Reduced acceptor <=> AMP + Thiocarboxy-[sulfur-carrier protein] + [Enzyme]-cysteine + Acceptor (R07461, EC 2.8.1.4). Catalysed by tRNA uracil 4-sulfurtransferase: JP39_04560.
  4-Amino-2-methyl-5-(phosphooxymethyl)pyrimidine => 4-Amino-5-hydroxymethyl-2-methylpyrimidine diphosphate. ATP + 4-Amino-2-methyl-5-(phosphooxymethyl)pyrimidine <=> ADP + 4-Amino-5-hydroxymethyl-2-methylpyrimidine diphosphate (R04509, EC 2.7.4.7). Catalysed by hydroxymethylpyrimidine/phosphomethylpyrimidine kinase: JP39_12000.
  1,4-Dihydroxy-2-naphthoate + all-trans-Polyprenyl diphosphate => Demethylmenaquinol. all-trans-Polyprenyl diphosphate + 1,4-Dihydroxy-2-naphthoate <=> Demethylmenaquinol + Diphosphate + CO2 (R10757, EC 2.5.1.74). Catalysed by 1,4-dihydroxy-2-naphthoate polyprenyltransferase: JP39_07445, JP39_11960.
  Demethylmenaquinol => Menaquinol. Demethylmenaquinol + S-Adenosyl-L-methionine <=> Menaquinol + S-Adenosyl-L-homocysteine (R09736, EC 2.1.1.163). Catalysed by demethylmenaquinone methyltransferase / 2-methoxy-6-polyprenyl-1,4-benzoquinol methylase: JP39_00655.
  2-Methoxy-6-all-trans-polyprenyl-1,4-benzoquinol => 5-Methoxy-2-methyl-3-(all-trans-polyprenyl)benzene-1,4-diol. S-Adenosyl-L-methionine + 2-Methoxy-6-all-trans-polyprenyl-1,4-benzoquinol <=> S-Adenosyl-L-homocysteine + 5-Methoxy-2-methyl-3-(all-trans-polyprenyl)benzene-1,4-diol (R09737, EC 2.1.1.201). Catalysed by demethylmenaquinone methyltransferase / 2-methoxy-6-polyprenyl-1,4-benzoquinol methylase: JP39_00655.
  Cob(II)yrinate a,c diamide => Adenosyl cobyrinate a,c diamide. 2 ATP + 2 Cob(II)yrinate a,c diamide + [Reduced NADPH---hemoprotein reductase] <=> 2 Triphosphate + 2 Adenosyl cobyrinate a,c diamide + [Oxidized NADPH---hemoprotein reductase] (R12184, EC 2.5.1.17). Catalysed by cob(I)alamin adenosyltransferase: JP39_03835.
  Nicotinate D-ribonucleotide => Deamino-NAD+. ATP + Nicotinate D-ribonucleotide <=> Diphosphate + Deamino-NAD+ (R03005, EC 2.7.7.18). Catalysed by nicotinate-nucleotide adenylyltransferase: nadD (JP39_04110), nadD (JP39_07245).
  Deamino-NAD+ => NAD+. ATP + Deamino-NAD+ + Ammonia <=> AMP + Diphosphate + NAD+ (R00189, EC 6.3.1.5). Catalysed by NAD+ synthase: JP39_09085.
  D-Fructose 6-phosphate => D-Mannose 6-phosphate. D-Mannose 6-phosphate <=> D-Fructose 6-phosphate (R00772, EC 5.3.1.8). Catalysed by mannose-6-phosphate isomerase: JP39_02580.
  D-Glucose 1-phosphate => UDP-glucose. UTP + D-Glucose 1-phosphate <=> Diphosphate + UDP-glucose (R00289, EC 2.7.7.9). Catalysed by UTP--glucose-1-phosphate uridylyltransferase: JP39_08780.
  2-Oxo-3-hydroxy-4-phosphobutanoate <=> O-Phospho-4-hydroxy-L-threonine. O-Phospho-4-hydroxy-L-threonine + 2-Oxoglutarate <=> 2-Oxo-3-hydroxy-4-phosphobutanoate + L-Glutamate (R05085, EC 2.6.1.52). Catalysed by phosphoserine aminotransferase: JP39_06740.
  2-Dehydropantoate => (R)-Pantoate. (R)-Pantoate + NADP+ <=> 2-Dehydropantoate + NADPH + H+ (R02472, EC 1.1.1.169). Catalysed by 2-dehydropantoate 2-reductase: JP39_00590.
  Thiamine => Thiamin diphosphate. ATP + Thiamine <=> AMP + Thiamin diphosphate (R00619, EC 2.7.6.2). Catalysed by thiamine pyrophosphokinase: JP39_06945.
  L-Valine <=> 3-Methyl-2-oxobutanoic acid. L-Valine + 2-Oxoglutarate <=> 3-Methyl-2-oxobutanoic acid + L-Glutamate (R01214, EC 2.6.1.42). Catalysed by branched-chain amino acid aminotransferase: JP39_08740.
  Dihydrolipoylprotein => Enzyme N6-(dihydrolipoyl)lysine. Dihydrolipoylprotein + Lipoyl-carrier protein E2 <=> Glycine cleavage system H + Enzyme N6-(dihydrolipoyl)lysine (R12432, EC 2.3.1.204). Catalysed by lipoyl-[GcvH]:protein N-lipoyltransferase: JP39_01650.
  7,8-Dihydroneopterin 3'-triphosphate => Dihydroneopterin phosphate. 7,8-Dihydroneopterin 3'-triphosphate + H2O <=> Dihydroneopterin phosphate + Diphosphate (R04638, EC 3.6.1.67). Catalysed by dihydroneopterin triphosphate pyrophosphohydrolase: JP39_08390.
  Phylloquinone => Phylloquinol. Phylloquinone + NADH + H+ <=> Phylloquinol + NAD+ (R03816, EC 1.6.5.2). Catalysed by NAD(P)H dehydrogenase (quinone): JP39_10910, JP39_11735.
  7,8-Dihydroneopterin 3'-triphosphate => 6-Pyruvoyltetrahydropterin. 7,8-Dihydroneopterin 3'-triphosphate <=> 6-Pyruvoyltetrahydropterin + Triphosphate (R04286, EC 4.2.3.12). Catalysed by 6-pyruvoyltetrahydropterin/6-carboxytetrahydropterin synthase: JP39_11150.
  Menaquinone => Menaquinol. Menaquinone + H+ + NADH <=> Menaquinol + NAD+ (R02964, EC 1.6.5.2). Catalysed by NAD(P)H dehydrogenase (quinone): JP39_10910, JP39_11735.
  NAD+ => NADP+. ATP + NAD+ <=> ADP + NADP+ (R00104, EC 2.7.1.23). Catalysed by NAD+ kinase: JP39_08205.
  Dihydrofolate <=> Folate. Dihydrofolate + NAD+ <=> Folate + NADH + H+ (R02235, EC 1.5.1.3). Catalysed by dihydrofolate reductase: JP39_05505.
  Folate => Tetrahydrofolate. Tetrahydrofolate + 2 NAD+ <=> Folate + 2 NADH + 2 H+ (R00937, EC 1.5.1.3). Catalysed by dihydrofolate reductase: JP39_05505.
  Tetrahydrofolate <=> THF-L-glutamate. ATP + Tetrahydrofolate + L-Glutamate <=> ADP + Orthophosphate + THF-L-glutamate (R00942, EC 6.3.2.17). Catalysed by dihydrofolate synthase / folylpolyglutamate synthase: JP39_04575, JP39_08400.
  Folate => Tetrahydrofolate. Tetrahydrofolate + 2 NADP+ <=> Folate + 2 NADPH + 2 H+ (R00940, EC 1.5.1.3). Catalysed by dihydrofolate reductase: JP39_05505.
  Dihydrofolate <=> Folate. Dihydrofolate + NADP+ <=> Folate + NADPH + H+ (R02236, EC 1.5.1.3). Catalysed by dihydrofolate reductase: JP39_05505.
  4-Amino-5-hydroxymethyl-2-methylpyrimidine => 4-Amino-2-methyl-5-(phosphooxymethyl)pyrimidine. ATP + 4-Amino-5-hydroxymethyl-2-methylpyrimidine <=> ADP + 4-Amino-2-methyl-5-(phosphooxymethyl)pyrimidine (R03471, EC 2.7.1.49). Catalysed by hydroxymethylpyrimidine/phosphomethylpyrimidine kinase: JP39_12000.
  Enzyme N6-(dihydrolipoyl)lysine <=> Enzyme N6-(lipoyl)lysine. Enzyme N6-(dihydrolipoyl)lysine + NAD+ <=> Enzyme N6-(lipoyl)lysine + NADH + H+ (R07618, EC 1.8.1.4). Catalysed by dihydrolipoyl dehydrogenase: JP39_04830.
  L-Methionine => S-Adenosyl-L-methionine. Orthophosphate + Diphosphate + S-Adenosyl-L-methionine <=> ATP + L-Methionine + H2O (R00177, EC 2.5.1.6). Catalysed by S-adenosylmethionine synthetase: JP39_07615.
  Nicotinate => Nicotinate D-ribonucleotide. Nicotinate D-ribonucleotide + Diphosphate + ADP + Orthophosphate <=> Nicotinate + 5-Phospho-alpha-D-ribose 1-diphosphate + ATP + H2O + H+ (R01724, EC 6.3.4.21). Catalysed by nicotinate phosphoribosyltransferase: JP39_09090.
  Cob(I)alamin => Cobamide coenzyme. ATP + Cob(I)alamin <=> Triphosphate + Cobamide coenzyme (R01492, EC 2.5.1.17). Catalysed by cob(I)alamin adenosyltransferase: JP39_03835.
  L-Cysteine => [Enzyme]-S-sulfanylcysteine. [Enzyme]-cysteine + L-Cysteine <=> [Enzyme]-S-sulfanylcysteine + L-Alanine (R07460, EC 2.8.1.7). Catalysed by cysteine desulfurase: JP39_04555, JP39_04710.
  Octanoic acid => [Lipoyl-carrier protein E2]-N6-octanoyl-L-lysine. ATP + Octanoic acid + Lipoyl-carrier protein E2 <=> [Lipoyl-carrier protein E2]-N6-octanoyl-L-lysine + AMP + Diphosphate (R12429, EC 6.3.1.20). Catalysed by lipoate---protein ligase: JP39_05770.
  7,8-Dihydrobiopterin => Tetrahydrobiopterin. Tetrahydrobiopterin + NADP+ <=> 7,8-Dihydrobiopterin + NADPH + H+ (R11765, EC 1.5.1.3). Catalysed by dihydrofolate reductase: JP39_05505.
  THF-polyglutamate <=> THF-polyglutamate. ATP + THF-polyglutamate(n) + L-Glutamate <=> ADP + Orthophosphate + THF-polyglutamate(n+1) (R04241, EC 6.3.2.17). Catalysed by dihydrofolate synthase / folylpolyglutamate synthase: JP39_04575, JP39_08400.

The pathway described above: Biosynthesis of cofactors - Companilactobacillus heilongjiangensis
KEGG pathway lhi01240
Class: Pathway map

[Modules complete in this genome]
  C1-unit interconversion, prokaryotes (M00140)
  Coenzyme A biosynthesis, pantothenate => CoA (M00120)
